GCF_001718695.1 (allons42/eBiota): Pyrimidine catabolism
Organism: an organism or community that the file does not name
3 reactions and 1 gene.
The model file names no subsystems; reactions are grouped by the subsystem or pathway that their identifiers have in BiGG, VMH, KEGG or MetaCyc, so a group may be only a fragment of its pathway.

1. Dihydropyrimidinase (5,6-dihydrouracil) (DHPM1), EC 3.5.2.2
   5,6-dihydrouracil + H2O -> H+ + N-Carbamoyl-beta-alanine  (cytosol)

2. B-ureidopropionase (UPPN), EC 3.5.1.6
   2 H+ + H2O + N-Carbamoyl-beta-alanine -> Beta-Alanine + CO2 + Ammonium  (cytosol)
   Genes: WP_011880633.1

3. Dihydrouracil dehydrogenase (NADP) (DURAD), EC 1.3.1.2
   5,6-dihydrouracil + Nicotinamide adenine dinucleotide phosphate <-> H+ + Nicotinamide adenine dinucleotide phosphate - reduced + Uracil  (cytosol)